One subsystem of GCF_000154205.1_ASM15420v1_genomic (zimmmermann-kogadeeva-group/GEMsembler), a genome-scale metabolic model of an organism or community that the file does not name: 11 reactions and 8 genes.

1. 1-(5-phospho-D-ribosyl)-ATP:diphosphate phospho-alpha-D-ribosyl-transferase, EC 2.4.2.17
   ATP + PRPP -> H+ + PPi + Phosphoribosyl-ATP  (cytosol)
   Genes: NZ_DS362249.1_390372_389530

2. Phosphoribosyl-ATP pyrophosphohydrolase, EC 3.6.1.31
   H2O + Phosphoribosyl-ATP -> 2 H+ + PPi + Phosphoribosyl-AMP  (cytosol)
   Genes: NZ_DS362249.1_171388_170792

3. 1-(5-phospho-D-ribosyl)-AMP 1,6-hydrolase, EC 3.5.4.19
   H2O + Phosphoribosyl-AMP <-> phosphoribosylformiminoaicar-phosphate  (cytosol)
   Genes: NZ_DS362249.1_171388_170792

4. N-(5'-Phospho-D-ribosylformimino)-5-amino-1- (5''-phospho-D-ribosyl)-4-imidazolecarboxamide ketol-isomerase, EC 5.3.1.16
   H+ + phosphoribosylformiminoaicar-phosphate <-> phosphoribulosylformimino-AICAR-phosphate  (cytosol)
   Genes: NZ_DS362249.1_173022_172309

5. Imidazole-glycerol-3-phosphate synthase, EC 4.3.2.10
   2 H+ + L-Glutamate + D-erythro-imidazol-glycerol-phosphate + AICAR <-> L-Glutamine + phosphoribulosylformimino-AICAR-phosphate  (cytosol)
   Genes: NZ_DS362249.1_172253_171501 and NZ_DS362249.1_173636_173049

6. L-Histidinol-phosphate phosphohydrolase, EC 3.1.3.15
   H2O + L-histidinol-phosphate -> Phosphate + L-Histidinol  (cytosol)
   Genes: NZ_DS362249.1_386736_385594

7. L-Histidinol:NAD+ oxidoreductase, EC 1.1.1.23
   H2O + 2 NAD + L-Histidinol -> 3 H+ + 2 NADH + L-Histidine  (cytosol)
   Genes: NZ_DS362249.1_389292_388036

8. L-Histidinol:NAD+ oxidoreductase, EC 1.1.1.23
   NAD + L-Histidinol <-> H+ + NADH + L-Histidinal  (cytosol)
   Genes: NZ_DS362249.1_389292_388036

9. L-Histidinal:NAD+ oxidoreductase, EC 1.1.1.23
   H2O + NAD + L-Histidinal -> 2 H+ + NADH + L-Histidine  (cytosol)
   Genes: NZ_DS362249.1_389292_388036

10. 5-Amino-2-oxopentanoate:2-oxoglutarate aminotransferase, EC 2.6.1.9
   2-Oxoglutarate + L-histidinol-phosphate <-> L-Glutamate + imidazole acetol-phosphate  (cytosol)
   Genes: NZ_DS362249.1_387951_386932

11. D-erythro-1-(Imidazol-4-yl)glycerol 3-phosphate hydro-lyase, EC 4.2.1.19
   D-erythro-imidazol-glycerol-phosphate -> H2O + imidazole acetol-phosphate  (cytosol)
   Genes: NZ_DS362249.1_386736_385594

Subsystem: L-histidine biosynthesis